One subsystem of AGORA2 Pseudomonas aeruginosa PABL056, a genome-scale metabolic model of Pseudomonas aeruginosa PABL056, version 2.01: 12 reactions and 26 genes.
Reactions are grouped by the subsystem they have in other AGORA2 strains.

1. Alanyl Aminopeptidase (Cys-Gly), EC 3.4.11.1, 3.4.11.2, 3.4.11.23, 3.4.13.-, 3.4.13.18
   L-cysteinylglycine + Water => L-cysteine + Glycine  (cytoplasm)
   Genes: B476_RS0120915 or B476_RS0104055 or B476_RS0111290 or WP_019485076.1 or B476_RS0100465 or B476_RS0133620 or WP_003095918.1
   Rhea 28786; KEGG R00899; MetaNetX MNXR95828

2. Gamma-Glutamylcysteine Synthetase, EC 6.3.2.2
   ATP + L-cysteine + L-glutamate => ADP + gamma-L-Glutamyl-L-cysteine + proton + hydrogenphosphate  (cytoplasm)
   Genes: WP_003096264.1 or B476_RS0132410
   Rhea 13288; KEGG R00894; MetaNetX MNXR100074

3. Glutathione Synthetase, EC 6.3.2.3
   ATP + gamma-L-Glutamyl-L-cysteine + Glycine => ADP + Reduced glutathione + proton + hydrogenphosphate  (cytoplasm)
   Genes: B476_RS0133130 or WP_003100943.1
   Rhea 13560; KEGG R00497; MetaNetX MNXR100450

4. Glutathione: 15-HPETE oxidoreductase
   15(S)-HPETE(1-) + 2 Reduced glutathione <=> Oxidized glutathione + Water + (15S)-15-Hydroxy-5,8,11-cis-13-trans-eicosatetraenoate  (cytoplasm)
   Genes: WP_003109429.1 or WP_019485741.1 or WP_019484324.1 or B476_RS0100025

5. glutathione disulfide reductase, EC 1.8.1.7
   2 Reduced glutathione + Nicotinamide adenine dinucleotide phosphate <=> Oxidized glutathione + proton + Nicotinamide adenine dinucleotide phosphate - reduced  (cytoplasm)
   Genes: B476_RS0106190
   MetaNetX MNXR2826

6. Glutathione Peroxidase, EC 1.11.1.9
   2 Reduced glutathione + Hydrogen peroxide => Oxidized glutathione + 2 Water  (cytoplasm)
   Genes: WP_003109429.1 or B476_RS0100025 or WP_019484324.1 or WP_019485741.1 or WP_019485741.1 or WP_019484324.1 or B476_RS0100025 or WP_003109429.1
   MetaNetX MNXR2828

7. Glutathione:poly(4-glutamyl-cysteinyl)glycine 4-glutamylcysteinyltransferase
   (gamma-Glutamylcysteine)n-glycine + Reduced glutathione <=> [Glu(-Cys)]n+1-Gly + Glycine  (cytoplasm)
   Genes: WP_029771007.1 or WP_003128924.1

8. 5-Oxoproline Amidohydrolase (ATP-Hydrolysing) (Ir), EC 3.5.2.9
   5-oxoprolinate + ATP + 2 Water => ADP + L-glutamate + proton + hydrogenphosphate  (cytoplasm)
   Genes: WP_003104498.1 or WP_003109912.1
   MetaNetX MNXR33124

9. (5-Glutamyl)-peptide:amino-acid 5-glutamyltransferase, EC 2.3.2.2
   L-3-Cyanoalanine + L-glutamate + proton <=> gamma-Glutamyl-beta-cyanoalanine + Water  (cytoplasm)
   Genes: B476_RS0100280 or B476_RS0106740 or WP_019484340.1 or B476_RS0124190
   MetaNetX MNXR74185

10. (5-Glutamyl)-peptide:amino-acid 5-glutamyltransferase, EC 2.3.2.2
   L-3-Cyanoalanine + L-glutamate + 2 proton => gamma-Glutamyl-3-aminopropiononitrile + Carbon dioxide + Water  (cytoplasm)
   Genes: WP_019484340.1 or B476_RS0124190 or B476_RS0100280 or B476_RS0106740
   MetaNetX MNXR79647

11. Gamma-glutamyltransferase, EC 2.3.2.2
   L-cysteinylglycine + L-glutamate => Reduced glutathione + Water  (cytoplasm)
   Genes: B476_RS0106740 or B476_RS0100280 or B476_RS0124190 or WP_019484340.1
   MetaNetX MNXR31648

12. trypanothione:hydroperoxide oxidoreductase
   N1,N8-Bis(glutathionyl)spermidine + Hydroperoxide <=> Water + ROH + Trypanothione disulfide  (cytoplasm)
   Genes: WP_003083605.1 or WP_019485402.1

Subsystem: Glutathione metabolism